Exchange and demand reactions in an organism or community that the file does not name
Subsystem of iECs_1301 (pascalaldo/bigg_models_data), a genome-scale metabolic model of an organism or community that the file does not name. It holds 343 reactions.

Boundary reactions, cytosol, leaves the system: p-Cresol; 5'-deoxyribose; Aminoacetaldehyde; S-Adenosyl-4-methylthio-2-oxobutanoate; (2R,4S)-2-methyl-2,3,3,4-tetrahydroxytetrahydrofuran; Oxamate.

Boundary reactions, extracellular space, leaves the system: (R)-Propane-1,2-diol; (S)-Propane-1,2-diol; 1,4-alpha-D-glucan; 1,5-Diaminopentane; 2',3'-Cyclic AMP; 2',3'-Cyclic CMP; 2',3'-Cyclic GMP; 2',3'-Cyclic UMP; 2,3-diaminopropionate; meso-2,6-Diaminoheptanedioate; 2-Dehydro-3-deoxy-D-gluconate; 3,4-Dihydroxyphenylacetaldehyde; 3'-AMP; 3'-cmp; 3'-GMP; 3-hydroxycinnamic acid; 3-Hydroxypropanoate; 3-(3-hydroxy-phenyl)propionate; 3'-UMP; 4-Aminobutanoate; 4-Hydroxyphenylacetaldehyde; 5-Dehydro-D-gluconate; 5-Methylthio-D-ribose; L-alanine-D-glutamate; L-alanine-D-glutamate-meso-2,6-diaminoheptanedioate; L-alanine-D-glutamate-meso-2,6-diaminoheptanedioate-D-alanine; L-alanine-L-glutamate; Acetate; Acetoacetate; Acetaldehyde; N-Acetyl-D-galactosamine; N-Acetyl-D-galactosamine 1-phosphate; N-Acetyl-D-glucosamine; N-Acetyl-D-glucosamine 1-phosphate; N-Acetyl-D-mannosamine; N-Acetylmuramate; N-Acetylneuraminate; 4-Amino-4-deoxy-L-arabinose modified core oligosaccharide lipid A; O-Acetyl-L-serine; Adenine; Adenosine; Adenosylcobalamin; silver; Agmatine; 2-Oxoglutarate; beta-Alanine; D-Alanine; L-Alanine; D-Alanyl-D-alanine; D-Allose; Allantoin; AMP; N-Acetyl-D-glucosamine(anhydrous)N-Acetylmuramic acid; L-Arabinose; Arbutin; aerobactin minus Fe3; Aerobactin; L-Arginine; L-Ascorbate; L-Asparagine; arsenite; L-Aspartate; Biotin; Butyrate (n-C4:0); butanesulfonate; Cobinamide; Cadmium; Cys-Gly; Choline; N,N'-diacetylchitobiose; Citrate; Chloramphenicol; CMP; core oligosaccharide lipid A; core oligosaccharide lipid A diphosphate; coprogen; coprogen unloaded (no Fe(III)); L-Carnitine; D-Carnitine; Cytosine; Cu+; Hydrogen cyanide; Cyanate; D-Cysteine; L-Cysteine; Cytidine; Deoxyadenosine; dAMP; Decanoate (n-C10:0); dCMP; Deoxycytidine; Dodecanoate (n-C12:0); dGMP; Deoxyguanosine; Dihydroxyacetone; dIMP; Deoxyinosine; Dimethyl sulfide; Dimethyl sulfoxide; Dopamine; doxorubicin; dTMP; dUMP; Deoxyuridine; (enterobacterial common antigen)x4 core oligosaccharide lipid A; phosphoethanolamine KDO(2)-lipid (A); Enterochelin; Ethanolamine; ethanesulfonate; Ethanol; D-Fructose 6-phosphate; Formaldehyde; Fe(III)dicitrate; ferric 2,3-dihydroxybenzoylserine; Fe(III)hydroxamate; Fe(III)hydoxamate, unloaded; Ferrichrome; Ferrichrome minus Fe(III); Fe-enterobactin; ferroxamine; ferroxamine minus Fe(3); Formate; D-Fructose; fructoselysine; D-Fructuronate; L-Fucose; Fumarate; fusidic acid; D-Glucose 1-phosphate; sn-Glycero-3-phosphocholine; sn-Glycero-3-phosphoethanolamine; Glycerophosphoglycerol; sn-Glycero-3-phospho-1-inositol; Glycerophosphoserine; D-Glucose 6-phosphate; D-Galactose; beta D-Galactose; alpha-D-Galactose 1-phosphate; D-Galactarate; D-Galactonate; L-Galactonate; Galactitol; D-Galacturonate; D-Glucosamine; D-Glucosamine 6-phosphate; gamma-butyrobetaine; GDP; D-Gluconate; D-Glucarate; D-Glucuronate.

Boundary reactions, extracellular space, leaves the system: D-Glucuronate 1-phosphate; L-Glutamine; L-Glutamate; Glycine; D-Glyceraldehyde; Glycine betaine; Glycerol; (R)-Glycerate; Glycerol 2-phosphate; Glycerol 3-phosphate; Glycolate; GMP; Guanosine; Oxidized glutathione; Reduced glutathione; GTP; Guanine; H2; Hydrogen peroxide; Hydrogen sulfide; hepta-acylated core oligosaccharide lipid A (E. coli); hepta-acylated KDO(2)-lipid (A); Hexadecanoate (n-C16:0); Hexadecenoate (n-C16:1); Hg2+; L-Histidine; L-Homoserine; Hexanoate (n-C6:0); Hypoxanthine; L-Idonate; L-Isoleucine; IMP; Indole; myo-Inositol; Inosine; Isethionic acid; KDO(2)-lipid IV(A); D-Lactate; L-Lactate; Lactose; L-Leucine; KDO(2)-lipid (A); cold adapted KDO(2)-lipid (A); Lipoate; L-Lysine; L-Lyxose; D-Malate; L-Malate; Maltose; Maltohexaose; Maltopentaose; Maltotriose; Maltotetraose; D-Mannose; D-Mannose 6-phosphate; 2(alpha-D-Mannosyl)-D-glycerate; Melibiose; Methanol; D-Methionine; L-Methionine; L-methionine-R-sulfoxide; L-Methionine Sulfoxide; minocycline; myo-Inositol hexakisphosphate; S-Methyl-L-methionine; D-Mannitol; methanesulfonate; Nitrous oxide; Nicotinate; NMN; Nitric oxide; Nitrite; Nitrate; novobiocin; (O16 antigen)x4 core oligosaccharide lipid A; Superoxide anion; octadecanoate (n-C18:0); octadecenoate (n-C18:1); octanoate (n-C8:0); Ornithine; Orotate; Phenylacetaldehyde; Phenethylamine; L-Phenylalanine; Protoheme; (R)-Pantothenate; Propionate (n-C3:0); Propanal; Phenylpropanoate; Phosphonate; L-Proline; L-Prolinylglycine; psicoselysine; O-Phospho-L-serine; Putrescine; Pyridoxamine; Pyridoxal; Pyridoxine; Pyruvate; Quinate; alpha-D-Ribose 5-phosphate; rifampin; D-Ribose; L-Rhamnose; D-Sorbitol; D-Serine; L-Serine; Shikimate; sulfur dioxide; Sulfite; Spermidine; Succinate; Sucrose; sulfoacetate; D-tartrate; L-tartrate; Taurine; Thiocyanate; Thiamin; L-Threonine; L-Threonine O-3-phosphate; Thymine; Thymidine; trimethylamine; Trimethylamine N-oxide; Trehalose; L-Tryptophan; Thiosulfate; tetradecanoate (n-C14:0); tetradecenoate (n-C14:1); tetracycline; Tyramine; L-Tyrosine; Phosphotyrosine; UDP-N-acetyl-D-glucosamine; UDP-N-acetyl-D-galactosamine; UDPglucose; UDPgalactose; UDP-D-glucuronate; UMP; Uracil; Urea; Uridine; L-Valine; Xanthine; Xanthosine 5'-phosphate; Xanthosine; D-Xylose; L-Xylulose; 3 Hydroxyphenylacetic acid.

Boundary reactions, extracellular space, leaves the system: 4 Hydroxyphenylacetic acid; 3 Nitrotyramine; 6 Aminopenicillanic acid; Penicillin G; Phenylacetic acid; Salicin; D Galactosamine; Raffinose; O6 antigen x4 core oligosaccharide lipid A; D-Arabinose; 4-Hydroxyphenylacetate.

Boundary reactions, extracellular space, both ways: Calcium; Cob(I)alamin; Chloride; CO2; Co2+; Cu2+; Fe2+; Fe3+; D-Glucose; H+; H2O; potassium; magnesium; Mn2+; Molybdate; Sodium; Ammonium; nickel; O2; Phosphate; Selenate; selenite; Sulfate; tungstate; Zinc.

Boundary reactions, periplasm, leaves the system: 2 3 2'3' Tetrakis beta hydroxymyristoyl D glucosaminyl 1 6 beta D glucosamine 1 4' bisphosphate.